# Biosynthesis of secondary metabolites - Candidatus Puniceispirillum marinum (part 2 of 2)
KEGG pathway apb01110
Organism: Candidatus Puniceispirillum marinum (Prokaryotes > Bacteria > Alphaproteobacteria > Puniceispirillum)
Projected from a reference pathway through KEGG orthologs, so not all of it need apply to this organism.
Only part of this genome's gene assignments is listed here.

Further reactions
* Anthraniloyl-CoA <=> 2-Methylquinolin-4-ol. Anthraniloyl-CoA + 2 Malonyl-CoA <=> 2-Methylquinolin-4-ol + 3 CO2 + 3 CoA (R12049, EC 2.3.1.-). Catalysed by acyl carrier protein: SAR116_0639.
* Indoleglycerol phosphate <=> Indole. Indoleglycerol phosphate <=> Indole + D-Glyceraldehyde 3-phosphate (R02340, EC 4.2.1.20). Catalysed by tryptophan synthase alpha chain: SAR116_1257; tryptophan synthase beta chain: SAR116_1256.
* L-Methionine <=> S-Adenosyl-L-methionine. Orthophosphate + Diphosphate + S-Adenosyl-L-methionine <=> ATP + L-Methionine + H2O (R00177, EC 2.5.1.6). Catalysed by S-adenosylmethionine synthetase: SAR116_1585.
* delta-Carotene <=> alpha-Carotene (R06962, EC 5.5.1.19). Catalysed by lycopene beta-cyclase: SAR116_2130.
* L-Arogenate <=> L-Phenylalanine. L-Arogenate <=> L-Phenylalanine + H2O + CO2 (R00691, EC 4.2.1.51). Catalysed by prephenate dehydratase: SAR116_1488; chorismate mutase / prephenate dehydratase: SAR116_1863.
* 3-Dehydroshikimate <=> 3,4-Dihydroxybenzoate. 3-Dehydroshikimate <=> 3,4-Dihydroxybenzoate + H2O (R01627, EC 4.2.1.118). Catalysed by 3-dehydroshikimate dehydratase: SAR116_1810.
* L-Glutamate + L-Cysteine => gamma-L-Glutamyl-L-cysteine. ATP + L-Glutamate + L-Cysteine <=> ADP + Orthophosphate + gamma-L-Glutamyl-L-cysteine (R00894, EC 6.3.2.2). Catalysed by glutamate---cysteine ligase: SAR116_1123.
* trans,trans-Farnesyl diphosphate <=> di-trans,poly-cis-Undecaprenyl diphosphate. trans,trans-Farnesyl diphosphate + 8 Isopentenyl diphosphate <=> di-trans,poly-cis-Undecaprenyl diphosphate + 8 Diphosphate (R06447, EC 2.5.1.31). Catalysed by undecaprenyl diphosphate synthase: SAR116_0515.
* trans,trans-Farnesyl diphosphate <=> all-trans-Octaprenyl diphosphate. trans,trans-Farnesyl diphosphate + 5 Isopentenyl diphosphate <=> all-trans-Octaprenyl diphosphate + 5 Diphosphate (R09248, EC 2.5.1.90). Catalysed by octaprenyl-diphosphate synthase: SAR116_2127, SAR116_2270.
* Acyl-carrier protein + Malonyl-CoA <=> Malonyl-[acyl-carrier protein]. Malonyl-CoA + Acyl-carrier protein <=> CoA + Malonyl-[acyl-carrier protein] (R01626, EC 2.3.1.39). Catalysed by [acyl-carrier-protein] S-malonyltransferase: SAR116_0641.
* Acetyl-CoA <=> Malonyl-CoA. ATP + Acetyl-CoA + HCO3- <=> ADP + Orthophosphate + Malonyl-CoA (R00742, EC 6.4.1.2). Catalysed by acetyl-CoA carboxylase, biotin carboxylase subunit: SAR116_1040, SAR116_1774; acetyl-CoA carboxylase carboxyl transferase subunit alpha: SAR116_1916; acetyl-CoA carboxylase carboxyl transferase subunit beta: SAR116_1258.
* Acetaldehyde <=> Acetate. Acetaldehyde + NAD+ + H2O <=> Acetate + NADH + H+ (R00710, EC 1.2.1.3). Catalysed by aldehyde dehydrogenase (NAD+): SAR116_0754, SAR116_1715, SAR116_2169.
* Acetate <=> Acetyl-CoA. ATP + Acetate + CoA <=> AMP + Diphosphate + Acetyl-CoA (R00235, EC 6.2.1.1). Catalysed by acetyl-CoA synthetase: SAR116_1878.
* Malonyl-CoA <=> Dodecanoyl-[acyl-carrier protein]. Malonyl-CoA + Acetyl-CoA <=> Dodecanoyl-[acyl-carrier protein] (R11671). Catalysed by 3-oxoacyl-[acyl-carrier protein] reductase: SAR116_0623, SAR116_0640, SAR116_1718; enoyl-[acyl-carrier protein] reductase I: SAR116_1062, SAR116_1574; [acyl-carrier-protein] S-malonyltransferase: SAR116_0641.
* L-Aspartate <=> Oxaloacetate. L-Aspartate + 2-Oxoglutarate <=> Oxaloacetate + L-Glutamate (R00355, EC 2.6.1.1). Catalysed by aspartate aminotransferase: SAR116_0974, SAR116_2214; aspartate aminotransferase: SAR116_0778.
* Pyruvate <=> Phosphoenolpyruvate. ATP + Pyruvate <=> ADP + Phosphoenolpyruvate (R00200, EC 2.7.1.40). Catalysed by pyruvate kinase: SAR116_1437.
* Pyruvate <=> Acetyl-CoA. Pyruvate + CoA + NAD+ <=> Acetyl-CoA + CO2 + NADH + H+ (R00209, EC 1.2.1.104). Catalysed by pyruvate dehydrogenase E1 component subunit alpha: SAR116_0205; pyruvate dehydrogenase E1 component subunit beta: SAR116_0206; dihydrolipoyl dehydrogenase: SAR116_0208, SAR116_1836; pyruvate dehydrogenase E2 component (dihydrolipoyllysine-residue acetyltransferase): SAR116_0207.
* Sinapyl alcohol <=> Syringyl lignin (R03919, EC 1.11.1.21). Catalysed by catalase-peroxidase: SAR116_1570.
* L-Tyrosine <=> 3-(4-Hydroxyphenyl)pyruvate. L-Tyrosine + 2-Oxoglutarate <=> 3-(4-Hydroxyphenyl)pyruvate + L-Glutamate (R00734, EC 2.6.1.1, 2.6.1.57, 2.6.1.9). Catalysed by aspartate aminotransferase: SAR116_0974, SAR116_2214; aspartate aminotransferase: SAR116_0778; histidinol-phosphate aminotransferase: SAR116_0339, SAR116_0442.
* Coniferyl alcohol <=> Guaiacyl lignin (R02596, EC 1.11.1.21). Catalysed by catalase-peroxidase: SAR116_1570.
* 4-Coumaryl alcohol <=> p-Hydroxyphenyl lignin (R04007, EC 1.11.1.21). Catalysed by catalase-peroxidase: SAR116_1570.
* all-trans-Neurosporene <=> beta-Zeacarotene (R04801, EC 5.5.1.19). Catalysed by lycopene beta-cyclase: SAR116_2130.
* Dimethylallyl diphosphate <=> tRNA containing 6-isopentenyladenosine. Dimethylallyl diphosphate + tRNA adenine <=> Diphosphate + tRNA containing 6-isopentenyladenosine (R01122, EC 2.5.1.75). Catalysed by tRNA dimethylallyltransferase: SAR116_0714.
* Dimethylallyl diphosphate <=> 1-Hydroxy-2-methyl-2-butenyl 4-diphosphate. Dimethylallyl diphosphate + 2 Oxidized ferredoxin + H2O <=> 1-Hydroxy-2-methyl-2-butenyl 4-diphosphate + 2 Reduced ferredoxin + 2 H+ (R08210, EC 1.17.7.4). Catalysed by 4-hydroxy-3-methylbut-2-en-1-yl diphosphate reductase: SAR116_1106.
* Phenazine-1-carboxylate <=> 1-Hydroxyphenazine. Phenazine-1-carboxylate + NADH + Oxygen + H+ <=> 1-Hydroxyphenazine + NAD+ + CO2 + H2O (R11578, EC 1.14.13.218). Catalysed by 5-methylphenazine-1-carboxylate 1-monooxygenase: SAR116_0061.
* Diacetyl <=> (S)-Acetoin. Diacetyl + NADH + H+ <=> (S)-Acetoin + NAD+ (R09078, EC 1.1.1.304). Catalysed by meso-butanediol dehydrogenase / (S,S)-butanediol dehydrogenase / diacetyl reductase: SAR116_1678.
* 2-Oxoglutarate <=> Succinyl-CoA. 2-Oxoglutarate + CoA + NAD+ <=> Succinyl-CoA + CO2 + NADH + H+ (R08549, EC 1.2.1.105). Catalysed by 2-oxoglutarate dehydrogenase E1 component: SAR116_1834; dihydrolipoyl dehydrogenase: SAR116_0208, SAR116_1836; 2-oxoglutarate dehydrogenase E2 component (dihydrolipoamide succinyltransferase): SAR116_1835.
* L-Glutamate <=> 2-Oxoglutarate. 2 L-Glutamate + NADP+ <=> L-Glutamine + 2-Oxoglutarate + NADPH + H+ (R00114, EC 1.4.1.13). Catalysed by glutamate synthase (NADPH) large chain: SAR116_1240; glutamate synthase (NADPH) small chain: SAR116_1241.
* L-Glutamate <=> L-Glutamyl 5-phosphate. ATP + L-Glutamate <=> ADP + L-Glutamyl 5-phosphate (R00239, EC 2.7.2.11). Catalysed by glutamate 5-kinase: SAR116_1853.
* L-Glutamate <=> N-Acetyl-L-glutamate. Acetyl-CoA + L-Glutamate <=> CoA + N-Acetyl-L-glutamate (R00259, EC 2.3.1.1). Catalysed by glutamate N-acetyltransferase / amino-acid N-acetyltransferase: SAR116_1922.
* N-Acetyl-L-glutamate <=> N-Acetyl-L-glutamate 5-phosphate. ATP + N-Acetyl-L-glutamate <=> ADP + N-Acetyl-L-glutamate 5-phosphate (R02649, EC 2.7.2.8). Catalysed by acetylglutamate kinase: SAR116_1500.
* Uroporphyrinogen I <=> Coproporphyrinogen I. Uroporphyrinogen I <=> Coproporphyrinogen I + 4 CO2 (R04972, EC 4.1.1.37). Catalysed by uroporphyrinogen decarboxylase: SAR116_1641.
* Heme <=> Heme O. Heme + H2O + trans,trans-Farnesyl diphosphate <=> Heme O + Diphosphate (R07411, EC 2.5.1.141). Catalysed by heme o synthase: SAR116_1118.
* Heme O <=> Heme A. Heme O + H2O + 2 Acceptor <=> Heme A + 2 Reduced acceptor (R07412, EC 1.17.99.9). Catalysed by heme a synthase: SAR116_1891.
* Heme <=> Biliverdin-IX-delta. Heme + 3 Reduced acceptor + 3 Oxygen <=> Biliverdin-IX-delta + CO + Fe2+ + 3 Acceptor + 3 H2O (R11816, EC 1.14.99.58). Catalysed by heme oxygenase (biliverdin-IX-beta and delta-forming): SAR116_0229.
* 3-Phospho-D-glycerate <=> 3-Phospho-D-glyceroyl phosphate. ATP + 3-Phospho-D-glycerate <=> ADP + 3-Phospho-D-glyceroyl phosphate (R01512, EC 2.7.2.3). Catalysed by phosphoglycerate kinase: SAR116_0729.
* 3-Phospho-D-glycerate <=> 3-Phosphonooxypyruvate. 3-Phospho-D-glycerate + NAD+ <=> 3-Phosphonooxypyruvate + NADH + H+ (R01513, EC 1.1.1.95). Catalysed by D-3-phosphoglycerate dehydrogenase / 2-oxoglutarate reductase: SAR116_1741, SAR116_2307.
* L-Serine <=> Pyruvate. L-Serine <=> Pyruvate + Ammonia (R00220, EC 4.3.1.19). Catalysed by threonine dehydratase: SAR116_0526, SAR116_0543, SAR116_2430.
* L-Serine <=> O-Phospho-L-serine. O-Phospho-L-serine + H2O <=> L-Serine + Orthophosphate (R00582, EC 3.1.3.3). Catalysed by phosphoserine phosphatase: SAR116_0715.
* O-Phospho-L-serine <=> 3-Phosphonooxypyruvate. O-Phospho-L-serine + 2-Oxoglutarate <=> 3-Phosphonooxypyruvate + L-Glutamate (R04173, EC 2.6.1.52). Catalysed by phosphoserine aminotransferase: SAR116_2306.
* L-Cystathionine <=> L-Homocysteine. L-Cystathionine + H2O <=> L-Homocysteine + Ammonia + Pyruvate (R01286, EC 4.4.1.13). Catalysed by cysteine-S-conjugate beta-lyase: SAR116_2078; cysteine-S-conjugate beta-lyase: SAR116_0775.
* L-Homocysteine <=> L-Methionine. 5-Methyltetrahydrofolate + L-Homocysteine <=> Tetrahydrofolate + L-Methionine (R00946, EC 2.1.1.13). Catalysed by 5-methyltetrahydrofolate--homocysteine methyltransferase: SAR116_1081, SAR116_1889.
* 2-(2'-Methylthio)ethylmalic acid <=> 3-(2'-Methylthio)ethylmalic acid (R08620, EC 4.2.1.170). Catalysed by 3-isopropylmalate/(R)-2-methylmalate dehydratase large subunit: SAR116_1821.
* 2-Oxo-5-methylthiopentanoic acid <=> Homomethionine. 2-Oxo-5-methylthiopentanoic acid + L-Amino acid <=> Homomethionine + 2-Oxo acid (R08622, EC 2.6.1.-). Catalysed by branched-chain amino acid aminotransferase: SAR116_0958, SAR116_2206.
* L-Homocysteine <=> L-Methionine. 5-Methyltetrahydropteroyltri-L-glutamate + L-Homocysteine <=> Tetrahydropteroyltri-L-glutamate + L-Methionine (R04405, EC 2.1.1.14). Catalysed by 5-methyltetrahydropteroyltriglutamate--homocysteine methyltransferase: SAR116_0051.
* D-Glycerate <=> 2-Phospho-D-glycerate. D-Glycerate + ATP <=> 2-Phospho-D-glycerate + ADP (R08572, EC 2.7.1.165). Catalysed by glycerate 2-kinase: SAR116_2472.
* 2-Phospho-D-glycerate <=> Phosphoenolpyruvate. 2-Phospho-D-glycerate <=> Phosphoenolpyruvate + H2O (R00658, EC 4.2.1.11). Catalysed by enolase 1/2/3: SAR116_0203.
* 2-Phospho-D-glycerate <=> 3-Phospho-D-glycerate (R01518, EC 5.4.2.12). Catalysed by 2,3-bisphosphoglycerate-independent phosphoglycerate mutase: SAR116_1848.
* Ammonia <=> L-Glutamine. L-Glutamine + H2O <=> L-Glutamate + Ammonia (R00256, EC 3.5.1.2, 6.3.5.5). Catalysed by carbamoyl-phosphate synthase large subunit: SAR116_2229; carbamoyl-phosphate synthase small subunit: SAR116_2230; phosphoribosylformylglycinamidine synthase subunit PurQ / glutaminase: SAR116_0670.
* L-Proline <=> (S)-1-Pyrroline-5-carboxylate. L-Proline + NAD+ <=> (S)-1-Pyrroline-5-carboxylate + NADH + H+ (R01248, EC 1.5.1.2). Catalysed by pyrroline-5-carboxylate reductase: SAR116_2200.
* L-Proline <=> (S)-1-Pyrroline-5-carboxylate. L-Proline + NADP+ <=> (S)-1-Pyrroline-5-carboxylate + NADPH + H+ (R01251, EC 1.5.1.2). Catalysed by pyrroline-5-carboxylate reductase: SAR116_2200.
* L-Proline <=> (S)-1-Pyrroline-5-carboxylate. L-Proline + Quinone <=> (S)-1-Pyrroline-5-carboxylate + Hydroquinone (R01253, EC 1.5.5.2). Catalysed by RHH-type transcriptional regulator, proline utilization regulon repressor / proline dehydrogenase / delta 1-pyrroline-5-carboxylate dehydrogenase: SAR116_0963.
* ATP + Glycerol <=> ADP + sn-Glycerol 3-phosphate (R00847, EC 2.7.1.30). Catalysed by glycerol kinase: SAR116_0884.
* Links D-Glyceraldehyde and D-Glycerate. D-Glyceraldehyde + NAD+ + H2O <=> D-Glycerate + NADH + H+ (R01752, EC 1.2.1.3). Catalysed by aldehyde dehydrogenase (NAD+): SAR116_0754, SAR116_1715, SAR116_2169.
* CDP-diacylglycerol <=> Phosphatidylserine. CDP-diacylglycerol + L-Serine <=> CMP + Phosphatidylserine (R01800, EC 2.7.8.8). Catalysed by CDP-diacylglycerol---serine O-phosphatidyltransferase: SAR116_1156.
* Phosphatidylserine <=> Phosphatidylethanolamine. Phosphatidylserine <=> Phosphatidylethanolamine + CO2 (R02055, EC 4.1.1.65). Catalysed by phosphatidylserine decarboxylase: SAR116_0093, SAR116_1157.
* Phosphatidate <=> CDP-diacylglycerol. CTP + Phosphatidate <=> Diphosphate + CDP-diacylglycerol (R01799, EC 2.7.7.41). Catalysed by phosphatidate cytidylyltransferase: SAR116_0514.
* Phosphatidate <=> 1-Acyl-sn-glycerol 3-phosphate. Phosphatidate + CoA <=> 1-Acyl-sn-glycerol 3-phosphate + Acyl-CoA (R02241, EC 2.3.1.51). Catalysed by 1-acyl-sn-glycerol-3-phosphate acyltransferase: SAR116_2351.
* ADP <=> ATP. ATP + NDP <=> ADP + Nucleoside triphosphate (R00331, EC 2.7.4.6). Catalysed by nucleoside-diphosphate kinase: SAR116_0628.
* L-Glutamate 5-semialdehyde <=> L-Glutamyl 5-phosphate. L-Glutamate 5-semialdehyde + Orthophosphate + NADP+ <=> L-Glutamyl 5-phosphate + NADPH + H+ (R03313, EC 1.2.1.41). Catalysed by glutamate-5-semialdehyde dehydrogenase: SAR116_1852.
* N-Acetyl-L-glutamate 5-semialdehyde <=> N-Acetyl-L-glutamate 5-phosphate. N-Acetyl-L-glutamate 5-semialdehyde + Orthophosphate + NADP+ <=> N-Acetyl-L-glutamate 5-phosphate + NADPH + H+ (R03443, EC 1.2.1.38). Catalysed by N-acetyl-gamma-glutamyl-phosphate reductase: SAR116_1127.
* sn-Glycerol 3-phosphate <=> Glycerone phosphate. sn-Glycerol 3-phosphate + NAD+ <=> Glycerone phosphate + NADH + H+ (R00842, EC 1.1.1.94). Catalysed by glycerol-3-phosphate dehydrogenase (NAD(P)+): SAR116_1477.
* sn-Glycerol 3-phosphate <=> Glycerone phosphate. sn-Glycerol 3-phosphate + NADP+ <=> Glycerone phosphate + NADPH + H+ (R00844, EC 1.1.1.94). Catalysed by glycerol-3-phosphate dehydrogenase (NAD(P)+): SAR116_1477.
* sn-Glycerol 3-phosphate <=> Glycerone phosphate. sn-Glycerol 3-phosphate + FAD <=> Glycerone phosphate + FADH2 (R00848, EC 1.1.5.3). Catalysed by glycerol-3-phosphate dehydrogenase: SAR116_0892.
* sn-Glycerol 3-phosphate <=> 1-Acyl-sn-glycerol 3-phosphate. Acyl phosphate + sn-Glycerol 3-phosphate <=> 1-Acyl-sn-glycerol 3-phosphate + Orthophosphate (R12241, EC 2.3.1.275). Catalysed by acyl phosphate:glycerol-3-phosphate acyltransferase: SAR116_0615.
* D-Ribulose 5-phosphate <=> D-Xylulose 5-phosphate (R01529, EC 5.1.3.1). Catalysed by ribulose-phosphate 3-epimerase: SAR116_2018.
* 2-Polyprenyl-6-methoxy-1,4-benzoquinone <=> 2-Polyprenyl-3-methyl-6-methoxy-1,4-benzoquinone. 2-Polyprenyl-6-methoxy-1,4-benzoquinone + S-Adenosyl-L-methionine <=> 2-Polyprenyl-3-methyl-6-methoxy-1,4-benzoquinone + S-Adenosyl-L-homocysteine (R08774). Catalysed by demethylmenaquinone methyltransferase / 2-methoxy-6-polyprenyl-1,4-benzoquinol methylase: SAR116_1563.
* 2-Polyprenyl-3-methyl-6-methoxy-1,4-benzoquinone <=> 2-Polyprenyl-3-methyl-5-hydroxy-6-methoxy-1,4-benzoquinone. 2-Polyprenyl-3-methyl-6-methoxy-1,4-benzoquinone + Reduced acceptor + Oxygen <=> 2-Polyprenyl-3-methyl-5-hydroxy-6-methoxy-1,4-benzoquinone + Acceptor + H2O (R08775, EC 1.14.13.-). Catalysed by 3-demethoxyubiquinol 3-hydroxylase: SAR116_1150.
* D-Fructose 1,6-bisphosphate <=> Glycerone phosphate + D-Glyceraldehyde 3-phosphate (R01068, EC 4.1.2.13). Catalysed by fructose-bisphosphate aldolase, class II: SAR116_0281, SAR116_1412.
* D-Glyceraldehyde 3-phosphate <=> Glycerone phosphate (R01015, EC 5.3.1.1). Catalysed by triosephosphate isomerase (TIM): SAR116_0198.
* D-Glyceraldehyde 3-phosphate <=> 3-Phospho-D-glyceroyl phosphate. D-Glyceraldehyde 3-phosphate + Orthophosphate + NAD+ <=> 3-Phospho-D-glyceroyl phosphate + NADH + H+ (R01061, EC 1.2.1.12). Catalysed by glyceraldehyde 3-phosphate dehydrogenase (phosphorylating): SAR116_0883, SAR116_2285.
* D-Glyceraldehyde 3-phosphate + D-Fructose 6-phosphate <=> D-Erythrose 4-phosphate + D-Xylulose 5-phosphate. D-Fructose 6-phosphate + D-Glyceraldehyde 3-phosphate <=> D-Erythrose 4-phosphate + D-Xylulose 5-phosphate (R01067, EC 2.2.1.1). Catalysed by transketolase: SAR116_2286.
* D-Glyceraldehyde 3-phosphate + Sedoheptulose 7-phosphate <=> D-Xylulose 5-phosphate + D-Ribose 5-phosphate. Sedoheptulose 7-phosphate + D-Glyceraldehyde 3-phosphate <=> D-Ribose 5-phosphate + D-Xylulose 5-phosphate (R01641, EC 2.2.1.1). Catalysed by transketolase: SAR116_2286.
* D-Ribose 5-phosphate <=> 5-Phospho-alpha-D-ribose 1-diphosphate. ATP + D-Ribose 5-phosphate <=> AMP + 5-Phospho-alpha-D-ribose 1-diphosphate (R01049, EC 2.7.6.1). Catalysed by ribose-phosphate pyrophosphokinase: SAR116_2194.
* D-Ribose 5-phosphate <=> D-Ribulose 5-phosphate (R01056, EC 5.3.1.6). Catalysed by ribose 5-phosphate isomerase B: SAR116_0160.
* D-Glyceraldehyde 3-phosphate + Sedoheptulose 7-phosphate <=> D-Erythrose 4-phosphate + D-Fructose 6-phosphate. Sedoheptulose 7-phosphate + D-Glyceraldehyde 3-phosphate <=> D-Erythrose 4-phosphate + D-Fructose 6-phosphate (R08575, EC 2.2.1.2). Catalysed by transaldolase: SAR116_1839.
* D-Fructose 6-phosphate <=> D-Fructose 1,6-bisphosphate. D-Fructose 1,6-bisphosphate + H2O <=> D-Fructose 6-phosphate + Orthophosphate (R00762, EC 3.1.3.11). Catalysed by fructose-1,6-bisphosphatase I: SAR116_1413.
* 2-Oxoadipate <=> Glutaryl-CoA. 2-Oxoadipate + CoA + NAD+ <=> Glutaryl-CoA + CO2 + NADH + H+ (R01933, EC 1.2.1.-). Catalysed by dihydrolipoyl dehydrogenase: SAR116_0208, SAR116_1836; 2-oxoglutarate dehydrogenase E2 component (dihydrolipoamide succinyltransferase): SAR116_1835.
* Glutaryl-CoA <=> Crotonoyl-CoA. Glutaryl-CoA + Electron-transferring flavoprotein <=> Crotonoyl-CoA + Reduced electron-transferring flavoprotein + CO2 (R02488, EC 1.3.8.6). Catalysed by glutaryl-CoA dehydrogenase: SAR116_1981.
* Indole <=> L-Tryptophan. L-Serine + Indole <=> L-Tryptophan + H2O (R00674, EC 4.2.1.20). Catalysed by tryptophan synthase alpha chain: SAR116_1257; tryptophan synthase beta chain: SAR116_1256.
* Urea <=> Urea-1-carboxylate. ATP + Urea + HCO3- <=> ADP + Orthophosphate + Urea-1-carboxylate (R00774, EC 6.3.4.6). Catalysed by urea/guanidine carboxylase: SAR116_1775.
* Agmatine <=> Putrescine. Agmatine + H2O <=> Putrescine + Urea (R01157, EC 3.5.3.11). Catalysed by agmatinase: SAR116_0766, SAR116_2035.
* Prephenate <=> 3-(4-Hydroxyphenyl)pyruvate. Prephenate + NAD+ <=> 3-(4-Hydroxyphenyl)pyruvate + CO2 + NADH + H+ (R01728, EC 1.3.1.12). Catalysed by cyclohexadieny/prephenate dehydrogenase: SAR116_1864.
* Isocitrate <=> 2-Oxoglutarate. Isocitrate + NAD+ <=> 2-Oxoglutarate + CO2 + NADH + H+ (R00709, EC 1.1.1.41). Catalysed by isocitrate dehydrogenase (NAD+): SAR116_1739.
* Isocitrate <=> Oxalosuccinate. Isocitrate + NADP+ <=> Oxalosuccinate + NADPH + H+ (R01899, EC 1.1.1.42). Catalysed by isocitrate dehydrogenase: SAR116_0090.
* Oxalosuccinate <=> 2-Oxoglutarate. Oxalosuccinate <=> 2-Oxoglutarate + CO2 (R00268, EC 1.1.1.42). Catalysed by isocitrate dehydrogenase: SAR116_0090.
* (S)-Malate <=> Fumarate. (S)-Malate <=> Fumarate + H2O (R01082, EC 4.2.1.2). Catalysed by fumarate hydratase, class I: SAR116_0723.
* alpha-D-Glucose 6-phosphate <=> beta-D-Glucose 6-phosphate (R02739, EC 5.3.1.9). Catalysed by glucose-6-phosphate isomerase: SAR116_2454.
* beta-D-Glucose 6-phosphate <=> D-Glucono-1,5-lactone 6-phosphate. beta-D-Glucose 6-phosphate + NADP+ <=> D-Glucono-1,5-lactone 6-phosphate + NADPH + H+ (R02736, EC 1.1.1.363, 1.1.1.49). Catalysed by glucose-6-phosphate 1-dehydrogenase: SAR116_1986.
* D-Glucono-1,5-lactone 6-phosphate <=> 6-Phospho-D-gluconate. D-Glucono-1,5-lactone 6-phosphate + H2O <=> 6-Phospho-D-gluconate (R02035, EC 3.1.1.31). Catalysed by 6-phosphogluconolactonase: SAR116_1987.
* beta-D-Glucose 6-phosphate <=> D-Glucono-1,5-lactone 6-phosphate. beta-D-Glucose 6-phosphate + NAD+ <=> D-Glucono-1,5-lactone 6-phosphate + NADH + H+ (R10907, EC 1.1.1.363). Catalysed by glucose-6-phosphate 1-dehydrogenase: SAR116_1986.
* alpha-D-Glucose 6-phosphate <=> beta-D-Fructose 6-phosphate (R02740, EC 5.3.1.9). Catalysed by glucose-6-phosphate isomerase: SAR116_2454.
* alpha-D-Glucose 6-phosphate <=> D-Fructose 6-phosphate (R13199, EC 5.3.1.9). Catalysed by glucose-6-phosphate isomerase: SAR116_2454.
* D-Glucose 6-phosphate <=> D-Glucose. ATP + D-Glucose <=> ADP + D-Glucose 6-phosphate (R00299, EC 2.7.1.2). Catalysed by glucokinase: SAR116_1985.
* D-Gluconic acid <=> 6-Phospho-D-gluconate. ATP + D-Gluconic acid <=> ADP + 6-Phospho-D-gluconate (R01737, EC 2.7.1.12). Catalysed by gluconokinase: SAR116_0908.
* D-Glucose 6-phosphate <=> D-Fructose 6-phosphate (R00771, EC 5.3.1.9). Catalysed by glucose-6-phosphate isomerase: SAR116_2454.
* 1D-myo-Inositol 3-phosphate <=> myo-Inositol. 1D-myo-Inositol 3-phosphate + H2O <=> myo-Inositol + Orthophosphate (R01187, EC 3.1.3.25). Catalysed by myo-inositol-1(or 4)-monophosphatase: SAR116_2283.
* myo-Inositol <=> 2,4,6/3,5-Pentahydroxycyclohexanone. myo-Inositol + NAD+ <=> 2,4,6/3,5-Pentahydroxycyclohexanone + NADH + H+ (R01183, EC 1.1.1.18). Catalysed by myo-inositol 2-dehydrogenase / D-chiro-inositol 1-dehydrogenase: SAR116_0266.
* L-Homoserine <=> O-Succinyl-L-homoserine. Succinyl-CoA + L-Homoserine <=> CoA + O-Succinyl-L-homoserine (R01777, EC 2.3.1.46). Catalysed by homoserine O-acetyltransferase/O-succinyltransferase: SAR116_1729; homoserine O-succinyltransferase/O-acetyltransferase: SAR116_1336.
* Succinate <=> Succinyl-CoA. ATP + Succinate + CoA <=> ADP + Orthophosphate + Succinyl-CoA (R00405, EC 6.2.1.5). Catalysed by succinyl-CoA synthetase alpha subunit: SAR116_1833; succinyl-CoA synthetase beta subunit: SAR116_1832.
* Succinate <=> Fumarate. Quinone + Succinate <=> Hydroquinone + Fumarate (R02164, EC 1.3.5.1). Catalysed by succinate dehydrogenase flavoprotein subunit: SAR116_1828; succinate dehydrogenase iron-sulfur subunit: SAR116_1829.
* L-Threonine <=> Glycine. L-Threonine <=> Glycine + Acetaldehyde (R00751, EC 4.1.2.48). Catalysed by threonine aldolase: SAR116_2171.
* L-Threonine <=> 2-Oxobutanoate. L-Threonine <=> 2-Oxobutanoate + Ammonia (R00996, EC 4.3.1.19). Catalysed by threonine dehydratase: SAR116_0526, SAR116_0543, SAR116_2430.
* Fe-coproporphyrin III <=> Coproporphyrin III. Fe-coproporphyrin III + 2 H+ <=> Coproporphyrin III + Fe2+ (R11329, EC 4.99.1.9). Catalysed by protoporphyrin/coproporphyrin ferrochelatase: SAR116_0078.
* Aminofructose 6-phosphate <=> Iminoerythrose 4-phosphate. Aminofructose 6-phosphate + D-Ribose 5-phosphate <=> Iminoerythrose 4-phosphate + Sedoheptulose 7-phosphate (R06590, EC 2.2.1.1). Catalysed by transketolase: SAR116_2286.
* AMP <=> ADP. ATP + AMP <=> 2 ADP (R00127, EC 2.7.4.3). Catalysed by adenylate kinase: SAR116_2412.
* IMP <=> 1-(5'-Phosphoribosyl)-5-formamido-4-imidazolecarboxamide. IMP + H2O <=> 1-(5'-Phosphoribosyl)-5-formamido-4-imidazolecarboxamide (R01127, EC 3.5.4.10). Catalysed by phosphoribosylaminoimidazolecarboxamide formyltransferase / IMP cyclohydrolase: SAR116_1095.
* IMP <=> Xanthosine 5'-phosphate. IMP + NAD+ + H2O <=> Xanthosine 5'-phosphate + NADH + H+ (R01130, EC 1.1.1.205). Catalysed by IMP dehydrogenase: SAR116_2483.
* Xanthosine 5'-phosphate <=> Xanthine. Xanthosine 5'-phosphate + Diphosphate <=> Xanthine + 5-Phospho-alpha-D-ribose 1-diphosphate (R02142, EC 2.4.2.22, 2.4.2.8). Catalysed by hypoxanthine phosphoribosyltransferase: SAR116_1426; xanthine phosphoribosyltransferase: SAR116_1505.
* Xanthosine 5'-phosphate <=> Xanthosine. Xanthosine 5'-phosphate + H2O <=> Xanthosine + Orthophosphate (R02719, EC 3.1.3.5). Catalysed by 5'/3'-nucleotidase: SAR116_0411.
* Sulfate <=> Adenylyl sulfate. ATP + Sulfate <=> Diphosphate + Adenylyl sulfate (R00529, EC 2.7.7.4). Catalysed by bifunctional enzyme CysN/CysC: SAR116_1532; sulfate adenylyltransferase subunit 2: SAR116_1531.
* L-Asparagine <=> L-Aspartate. ATP + L-Aspartate + L-Glutamine + H2O <=> AMP + Diphosphate + L-Asparagine + L-Glutamate (R00578, EC 6.3.5.4). Catalysed by asparagine synthase (glutamine-hydrolysing): SAR116_1962.
* N-Acetylornithine <=> L-Ornithine. N-Acetylornithine + H2O <=> Acetate + L-Ornithine (R00669, EC 3.5.1.16). Catalysed by acetylornithine deacetylase: SAR116_0252, SAR116_2016.
* Ethanol <=> Acetaldehyde. Ethanol + NAD+ <=> Acetaldehyde + NADH + H+ (R00754, EC 1.1.1.1). Catalysed by S-(hydroxymethyl)glutathione dehydrogenase / alcohol dehydrogenase: SAR116_2012.
* 5-Phosphoribosylamine <=> 5-Phospho-alpha-D-ribose 1-diphosphate. 5-Phosphoribosylamine + Diphosphate + L-Glutamate <=> L-Glutamine + 5-Phospho-alpha-D-ribose 1-diphosphate + H2O (R01072, EC 2.4.2.14). Catalysed by amidophosphoribosyltransferase: SAR116_0651.
* L-Leucine <=> 4-Methyl-2-oxopentanoate. L-Leucine + 2-Oxoglutarate <=> 4-Methyl-2-oxopentanoate + L-Glutamate (R01090, EC 2.6.1.42). Catalysed by branched-chain amino acid aminotransferase: SAR116_0958, SAR116_2206.
* Butanoyl-CoA <=> Crotonoyl-CoA. Butanoyl-CoA + FAD <=> FADH2 + Crotonoyl-CoA (R01175, EC 1.3.8.7). Catalysed by acyl-CoA dehydrogenase: SAR116_0877, SAR116_0922.
* alpha-D-Glucose <=> beta-D-Glucose (R01602, EC 5.1.3.3). Catalysed by aldose 1-epimerase: SAR116_0583.
* beta-D-Glucose <=> beta-D-Glucose 6-phosphate. ATP + beta-D-Glucose <=> ADP + beta-D-Glucose 6-phosphate (R01600, EC 2.7.1.2). Catalysed by glucokinase: SAR116_1985.
* Apo-[acyl-carrier protein] <=> Acyl-carrier protein. CoA + Apo-[acyl-carrier protein] <=> Adenosine 3',5'-bisphosphate + Acyl-carrier protein (R01625, EC 2.7.8.7). Catalysed by holo-[acyl-carrier protein] synthase: SAR116_0533.
* alpha-D-Glucose <=> alpha-D-Glucose 6-phosphate. ATP + alpha-D-Glucose <=> ADP + alpha-D-Glucose 6-phosphate (R01786, EC 2.7.1.2). Catalysed by glucokinase: SAR116_1985.
* (S)-3-Hydroxybutanoyl-CoA <=> Acetoacetyl-CoA. (S)-3-Hydroxybutanoyl-CoA + NAD+ <=> Acetoacetyl-CoA + NADH + H+ (R01975, EC 1.1.1.35). Catalysed by 3-hydroxyacyl-CoA dehydrogenase / enoyl-CoA hydratase / 3-hydroxybutyryl-CoA epimerase: SAR116_0556.
* N-Acetylornithine <=> N-Acetyl-L-glutamate 5-semialdehyde. N-Acetylornithine + 2-Oxoglutarate <=> N-Acetyl-L-glutamate 5-semialdehyde + L-Glutamate (R02283, EC 2.6.1.11). Catalysed by acetylornithine/N-succinyldiaminopimelate aminotransferase: SAR116_1882.
* (S)-3-Hydroxybutanoyl-CoA <=> Crotonoyl-CoA. (S)-3-Hydroxybutanoyl-CoA <=> Crotonoyl-CoA + H2O (R03026, EC 4.2.1.17). Catalysed by 3-hydroxyacyl-CoA dehydrogenase / enoyl-CoA hydratase / 3-hydroxybutyryl-CoA epimerase: SAR116_0556.
* (S)-2-Methylbutanoyl-CoA <=> 2-Methylbut-2-enoyl-CoA. (S)-2-Methylbutanoyl-CoA + Acceptor <=> 2-Methylbut-2-enoyl-CoA + Reduced acceptor (R03172, EC 1.3.8.7). Catalysed by acyl-CoA dehydrogenase: SAR116_0877, SAR116_0922.
* (S,S)-Butane-2,3-diol <=> (S)-Acetoin. (S,S)-Butane-2,3-diol + NAD+ <=> (S)-Acetoin + NADH + H+ (R03707, EC 1.1.1.76). Catalysed by meso-butanediol dehydrogenase / (S,S)-butanediol dehydrogenase / diacetyl reductase: SAR116_1678.
* 5-Phosphoribosylamine <=> 5'-Phosphoribosylglycinamide. ATP + 5-Phosphoribosylamine + Glycine <=> ADP + Orthophosphate + 5'-Phosphoribosylglycinamide (R04144, EC 6.3.4.13). Catalysed by phosphoribosylamine---glycine ligase: SAR116_1137.
* 5'-Phosphoribosylglycinamide <=> 5'-Phosphoribosyl-N-formylglycinamide. 10-Formyltetrahydrofolate + 5'-Phosphoribosylglycinamide <=> Tetrahydrofolate + 5'-Phosphoribosyl-N-formylglycinamide (R04325, EC 2.1.2.2). Catalysed by phosphoribosylglycinamide formyltransferase 1: SAR116_0627.
* 5'-Phosphoribosyl-N-formylglycinamide <=> 2-(Formamido)-N1-(5'-phosphoribosyl)acetamidine. ATP + 5'-Phosphoribosyl-N-formylglycinamide + L-Glutamine + H2O <=> ADP + Orthophosphate + 2-(Formamido)-N1-(5'-phosphoribosyl)acetamidine + L-Glutamate (R04463, EC 6.3.5.3). Catalysed by phosphoribosylformylglycinamidine synthase subunit PurS: SAR116_0669; phosphoribosylformylglycinamidine synthase subunit PurQ / glutaminase: SAR116_0670; phosphoribosylformylglycinamidine synthase subunit PurL: SAR116_0671.
* 2-(Formamido)-N1-(5'-phosphoribosyl)acetamidine <=> Aminoimidazole ribotide. ATP + 2-(Formamido)-N1-(5'-phosphoribosyl)acetamidine <=> ADP + Orthophosphate + Aminoimidazole ribotide (R04208, EC 6.3.3.1). Catalysed by phosphoribosylformylglycinamidine cyclo-ligase: SAR116_0626.
* Aminoimidazole ribotide <=> 5-Carboxyamino-1-(5-phospho-D-ribosyl)imidazole. ATP + Aminoimidazole ribotide + HCO3- <=> ADP + Orthophosphate + 5-Carboxyamino-1-(5-phospho-D-ribosyl)imidazole (R07404, EC 6.3.4.18). Catalysed by 5-(carboxyamino)imidazole ribonucleotide synthase: SAR116_1335.
* 5-Carboxyamino-1-(5-phospho-D-ribosyl)imidazole <=> 1-(5-Phospho-D-ribosyl)-5-amino-4-imidazolecarboxylate (R07405, EC 5.4.99.18). Catalysed by 5-(carboxyamino)imidazole ribonucleotide mutase: SAR116_1334.
* 1-(5-Phospho-D-ribosyl)-5-amino-4-imidazolecarboxylate <=> 1-(5'-Phosphoribosyl)-5-amino-4-(N-succinocarboxamide)-imidazole. ATP + 1-(5-Phospho-D-ribosyl)-5-amino-4-imidazolecarboxylate + L-Aspartate <=> ADP + Orthophosphate + 1-(5'-Phosphoribosyl)-5-amino-4-(N-succinocarboxamide)-imidazole (R04591, EC 6.3.2.6). Catalysed by phosphoribosylaminoimidazole-succinocarboxamide synthase: SAR116_0668.
* 1-(5'-Phosphoribosyl)-5-amino-4-(N-succinocarboxamide)-imidazole <=> 1-(5'-Phosphoribosyl)-5-amino-4-imidazolecarboxamide. 1-(5'-Phosphoribosyl)-5-amino-4-(N-succinocarboxamide)-imidazole <=> Fumarate + 1-(5'-Phosphoribosyl)-5-amino-4-imidazolecarboxamide (R04559, EC 4.3.2.2). Catalysed by adenylosuccinate lyase: SAR116_0667.
* 1-(5'-Phosphoribosyl)-5-amino-4-imidazolecarboxamide <=> 1-(5'-Phosphoribosyl)-5-formamido-4-imidazolecarboxamide. 10-Formyltetrahydrofolate + 1-(5'-Phosphoribosyl)-5-amino-4-imidazolecarboxamide <=> Tetrahydrofolate + 1-(5'-Phosphoribosyl)-5-formamido-4-imidazolecarboxamide (R04560, EC 2.1.2.3). Catalysed by phosphoribosylaminoimidazolecarboxamide formyltransferase / IMP cyclohydrolase: SAR116_1095.
* (2S,3S)-3-Hydroxy-2-methylbutanoyl-CoA <=> 2-Methylacetoacetyl-CoA. (2S,3S)-3-Hydroxy-2-methylbutanoyl-CoA + NAD+ <=> 2-Methylacetoacetyl-CoA + NADH + H+ (R04203, EC 1.1.1.35). Catalysed by 3-hydroxyacyl-CoA dehydrogenase / enoyl-CoA hydratase / 3-hydroxybutyryl-CoA epimerase: SAR116_0556.
* (2S,3S)-3-Hydroxy-2-methylbutanoyl-CoA <=> 2-Methylbut-2-enoyl-CoA. (2S,3S)-3-Hydroxy-2-methylbutanoyl-CoA <=> 2-Methylbut-2-enoyl-CoA + H2O (R04204, EC 4.2.1.17). Catalysed by 3-hydroxyacyl-CoA dehydrogenase / enoyl-CoA hydratase / 3-hydroxybutyryl-CoA epimerase: SAR116_0556.
* 2-Octaprenyl-6-methoxy-1,4-benzoquinone <=> 2-Octaprenyl-3-methyl-6-methoxy-1,4-benzoquinone. 2-Octaprenyl-6-methoxy-1,4-benzoquinone + S-Adenosyl-L-methionine <=> 2-Octaprenyl-3-methyl-6-methoxy-1,4-benzoquinone + S-Adenosyl-L-homocysteine (R04990). Catalysed by demethylmenaquinone methyltransferase / 2-methoxy-6-polyprenyl-1,4-benzoquinol methylase: SAR116_1563.
* 2-Octaprenyl-3-methyl-5-hydroxy-6-methoxy-1,4-benzoquinone <=> Ubiquinone-8. 2-Octaprenyl-3-methyl-5-hydroxy-6-methoxy-1,4-benzoquinone + S-Adenosyl-L-methionine <=> Ubiquinone-8 + S-Adenosyl-L-homocysteine (R05614, EC 2.1.1.64). Catalysed by 2-polyprenyl-6-hydroxyphenyl methylase / 3-demethylubiquinone-9 3-methyltransferase: SAR116_1926.
* meso-2,3-Butanediol <=> (R)-Acetoin. meso-2,3-Butanediol + NAD+ <=> (R)-Acetoin + NADH + H+ (R10505, EC 1.1.1.-). Catalysed by meso-butanediol dehydrogenase / (S,S)-butanediol dehydrogenase / diacetyl reductase: SAR116_1678.
* UDP-glucose <=> D-Glucose 1-phosphate. UTP + D-Glucose 1-phosphate <=> Diphosphate + UDP-glucose (R00289, EC 2.7.7.9). Catalysed by UTP--glucose-1-phosphate uridylyltransferase: SAR116_1671.
* D-Fructose <=> D-Fructose 6-phosphate. ATP + D-Fructose <=> ADP + D-Fructose 6-phosphate (R00760, EC 2.7.1.4). Catalysed by fructokinase: SAR116_0620, SAR116_0973.
* Prephytoene diphosphate <=> all-trans-Phytoene + Diphosphate (R07270, EC 2.5.1.32). Catalysed by 15-cis-phytoene synthase: SAR116_2129.
* Enzyme N6-(dihydrolipoyl)lysine + NAD+ <=> Enzyme N6-(lipoyl)lysine + NADH + H+ (R07618, EC 1.8.1.4). Catalysed by dihydrolipoyl dehydrogenase: SAR116_0208, SAR116_1836.

Other genes on the map
* SAR116_2277: pyruvate, phosphate dikinase [K01006; EC 2.7.9.1]
* SAR116_0171: Fatty acid synthesis plsX protein [K03621; EC 2.3.1.274]

Modules complete in this genome
* Valine/isoleucine biosynthesis, pyruvate => valine / 2-oxobutanoate => isoleucine (M00019)
* Cysteine biosynthesis, serine => cysteine (M00021)
* Tryptophan biosynthesis, chorismate => tryptophan (M00023)
* C10-C20 isoprenoid biosynthesis, bacteria (M00364)
* Tyrosine biosynthesis, chorismate => arogenate => tyrosine (M00040)
* Glyoxylate cycle (M00012)
* Threonine biosynthesis, aspartate => homoserine => threonine (M00018)
* C5 isoprenoid biosynthesis, non-mevalonate pathway (M00096)
* Lycopene biosynthesis, geranylgeranyl-PP => lycopene (M00097)
* Leucine biosynthesis, 2-oxoisovalerate => 2-oxoisocaproate (M00432)
